AGORA2 Staphylococcus aureus M0646: NAD metabolism
Organism: Staphylococcus aureus M0646
10 reactions and 8 genes.

1. NAD Kinase (NADK), EC 2.7.1.23
   ATP + Nicotinamide adenine dinucleotide => ADP + proton + Nicotinamide adenine dinucleotide phosphate  (cytosol)
   Genes: B709_RS14005
   Rhea 18632; KEGG R00104; MetaNetX MNXR101882

2. NAD kinase (dTTP) (NADK2), EC 2.7.1.23
   dTTP + Nicotinamide adenine dinucleotide => dTDP + proton + Nicotinamide adenine dinucleotide phosphate  (cytosol)
   Genes: B709_RS14005
   MetaNetX MNXR94325

3. Purine-Nucleoside Phosphorylase (PNP), EC 2.4.2.-, 2.4.2.1
   hydrogenphosphate + N-Ribosylnicotinamide <=> proton + Nicotinamide + alpha-D-Ribose 1-phosphate  (cytosol)
   Genes: B709_RS06505 or B709_RS09915
   KEGG R02294; MetaNetX MNXR103048

4. nicotinamidase (NNAM), EC 3.5.1.19
   Water + Nicotinamide => Nicotinate + Ammonium  (cytosol)
   Genes: B709_RS05530
   MetaNetX MNXR83458

5. NAPRTase (NAPRT), EC 2.4.2.11
   proton + Nicotinate + 5-Phospho-alpha-D-ribose 1-diphosphate => Nicotinate D-ribonucleotide + Diphosphate  (cytosol)
   Genes: B709_RS05505
   MetaNetX MNXR101910

6. Nicotinate-Nucleotide Adenylyltransferase (NNATr), EC 2.7.7.1, 2.7.7.18
   ATP + proton + Nicotinate D-ribonucleotide => Deamino-NAD+ + Diphosphate  (cytosol)
   Genes: 1214901.3.2666_4.peg
   Rhea 22863; KEGG R03005; MetaNetX MNXR101978

7. NAD synthase (nh3) (NADS1), EC 6.3.1.5, 6.3.5.1
   ATP + Deamino-NAD+ + Ammonium => AMP + proton + Nicotinamide adenine dinucleotide + Diphosphate  (cytosol)
   Genes: 1214901.3.250.peg
   Rhea 21191; KEGG R00189; MetaNetX MNXR101897

8. Nicotinate-nucleotide dimethylbenzimidazole phosphoribosyltransferase (NNDMBRT), EC 2.4.2.21
   5,6-Dimethylbenzimidazole + Nicotinate D-ribonucleotide => N1-(5-Phospho-alpha-D-ribosyl)-5,6-dimethylbenzimidazole + proton + Nicotinate  (cytosol)
   MetaNetX MNXR3837

9. nucleotide phosphatase (NP1_r), EC 2.4.2.1
   proton + Nicotinate + alpha-D-Ribose 1-phosphate <=> Nicotinate D-ribonucleoside + hydrogenphosphate  (cytosol)
   Genes: B709_RS09915 or B709_RS06505
   MetaNetX MNXR3856

10. Nicotinate D-Ribonucleotide Phosphohydrolase (NT5C), EC 3.1.3.-, 3.1.3.5
   Water + Nicotinate D-ribonucleotide => Nicotinate D-ribonucleoside + hydrogenphosphate  (cytosol)
   Genes: B709_RS09435
   Rhea 30938; KEGG R03346; MetaNetX MNXR102027

Genes: B709_RS14005, 1214901.3.250.peg, B709_RS05505, B709_RS05530, 1214901.3.2666_4.peg, B709_RS09915, B709_RS06505, B709_RS09435